1095772.3 (emmamglass/ProbioticsAndWomensHealth): Glycine, serine and threonine metabolism
Organism: Timonella senegalensis JC301
22 reactions and 28 genes.
The model file names no subsystems; reactions are grouped by the subsystem or pathway that their identifiers have in BiGG, VMH, KEGG or MetaCyc, so a group may be only a fragment of its pathway.
Identifiers like lxy:O159_13180 are KEGG genes, often of other species, which seem to stand in for this genome's matching genes.

1. Betaine-Aldehyde Dehydrogenase, EC 1.2.1.8
   NAD + Betaine aldehyde + H2O <-> NADH + BET + 2 H+  (cytosol)
   Genes: lxy:O159_13180

2. P-Cumic Alcohol:Nadp+ Oxidoreductase, EC 1.2.1.8
   NADP + H2O + Betaine aldehyde <-> NADPH + 2 H+ + BET  (cytosol)
   Genes: lxy:O159_13180

3. Creatine amidinohydrolase, EC 3.5.3.3
   Creatine + H2O -> Urea + Sarcosine  (cytosol)
   Genes: mamo:A6B35_32655 or dva:DAD186_08130 or rsq:Rsph17025_2498

4. SARCOX-RXN, EC 1.5.3.1
   H2O + O2 + Sarcosine -> H2O2 + Glycine + Formaldehyde  (cytosol)
   Genes: ske:Sked_34590

5. 5,10-Methylenetetrahydrofolate:glycine hydroxymethyltransferase, EC 2.1.2.1
   L-Serine + Tetrahydrofolate <-> H2O + Glycine + 5-10-Methylenetetrahydrofolate  (cytosol)
   Genes: jde:Jden_0694

6. S-Aminomethyldihydrolipoylprotein:(6S)-Tetrahydrofolate Aminomethyltransferase (Ammonia-Forming), EC 2.1.2.10
   S-Aminomethyldihydrolipoylprotein + Tetrahydrofolate <-> 5-10-Methylenetetrahydrofolate + Dihydrolipolprotein + NH3  (cytosol)
   Genes: naj:B1756_10535

7. dihydrolipoylprotein:NAD+ oxidoreductase, EC 1.8.1.4
   NAD + Dihydrolipolprotein <-> Lipoylprotein + NADH + H+  (cytosol)
   Genes: cthm:CFE_2278 or jde:Jden_1475

8. R09800, EC 3.5.4.44
   Ectoine + H2O <-> (2S)-2-acetamido-4-aminobutanoate  (cytosol)
   Genes: htq:FRZ44_08400

9. Phosphoglycerate Dehydrogenase, EC 1.1.1.95
   NAD + 3-Phosphoglycerate <-> 3-Phosphonooxypyruvate + NADH + H+  (cytosol)
   Genes: tth:TT_C1209 or thv:ADU37_CDS08380 or jde:Jden_1058

10. 3Php Transaminase, EC 2.6.1.52
   2-Oxoglutarate + phosphoserine <-> L-Glutamate + 3-Phosphonooxypyruvate  (cytosol)
   Genes: ske:Sked_30790

11. L-2,4-diaminobutyrate:2-oxoglutarate 4-aminotransferase, EC 2.6.1.-, 2.6.1.76
   L-Glutamate + L-Aspartate4-semialdehyde <-> L-2,4-Diaminobutyrate + 2-Oxoglutarate  (cytosol)
   Genes: thk:CCZ27_04215

12. L-O-Phosphoserine phosphohydrolase, EC 3.1.3.3
   phosphoserine + H2O -> Phosphate + L-Serine  (cytosol)
   Genes: jde:Jden_1168

13. L-Serine Ammonia-Lyase, EC 4.2.1.13, 4.3.1.17, 4.3.1.19
   L-Serine -> NH3 + Pyruvate  (cytosol)
   Genes: ske:Sked_33270 or jde:Jden_1894

14. Tryptophan Synthase, EC 4.2.1.20
   L-Serine + Indoleglycerol phosphate <-> H2O + L-Tryptophan + Glyceraldehyde3-phosphate  (cytosol)
   Genes: sanw:G7063_07270 or ldn:H9L06_02890 or ske:Sked_20740

15. D-Serine Ammonia-Lyase, EC 4.3.1.18
   D-Serine -> NH3 + Pyruvate  (cytosol)
   Genes: psim:KR76_09390

16. ATP:L-homoserine O-phosphotransferase, EC 2.7.1.39
   L-Homoserine + ATP -> ADP + H+ + O-Phospho-L-homoserine  (cytosol)
   Genes: jde:Jden_1788

17. O-Phospho-L-homoserine phospho-lyase (adding water), EC 4.2.3.1, 4.2.99.2
   O-Phospho-L-homoserine + H2O -> L-Threonine + Phosphate  (cytosol)
   Genes: jde:Jden_1789

18. L-serine dehydratase, EC 4.3.1.19
   L-Threonine -> NH3 + 2-Oxobutyrate  (cytosol)
   Genes: jde:Jden_1894

19. Homoserine Dehydrogenase, EC 1.1.1.3
   NAD + L-Homoserine <-> NADH + H+ + L-Aspartate4-semialdehyde  (cytosol)
   Genes: jde:Jden_1790

20. Homoserine Dehydrogenase, EC 1.1.1.3
   NADP + L-Homoserine <-> NADPH + H+ + L-Aspartate4-semialdehyde  (cytosol)
   Genes: jde:Jden_1790

21. Aspartate-Semialdehyde Dehydrogenase, EC 1.2.1.11
   4-Phospho-L-aspartate + NADPH + H+ <-> NADP + Phosphate + L-Aspartate4-semialdehyde  (cytosol)
   Genes: ske:Sked_04750 or kci:CKCE_0405

22. Aspartate Kinase, EC 2.7.2.4
   ATP + L-Aspartate <-> ADP + 4-Phospho-L-aspartate  (cytosol)
   Genes: jde:Jden_0419